Phycisphaera-mikurensis (paromita98/RECONSTRUCTION-OF-GENOME-SCALE-METABOLIC-MODEL): L-methionine degradation II
Organism: Phycisphaera mikurensis
4 reactions and 1 gene.

- H2O + L-Methionine -> NH3 + MTTL + 2-Oxobutyrate in the cytosol. L-methionine methanethiol-lyase (deaminating;2-oxobutanoate-forming) (EC 4.4.1.11), encoded by NC_017080_1_2502710_2501427.
- H2O + Selenomethionine <-> NH3 + 2-Oxobutyrate + Methaneselenol in the cytosol. Selenomethionine methanethiol-lyase (deaminating) (EC 4.4.1.11), encoded by NC_017080_1_2502710_2501427.
- L-Methionine <-> MTTL + 2-Aminobut-2-enoate in the cytosol. L-methionine methanethiol-lyase (EC 4.4.1.11), encoded by NC_017080_1_2502710_2501427.
- H2O + 2-Aminobut-2-enoate -> NH3 + 2-Oxobutyrate in the cytosol. 2-Aminobut-2-enoate aminohydrolase (spontaneous) (EC 4.4.1.2), encoded by NC_017080_1_2502710_2501427.